Mycobacterium tuberculosis H37Rv (matthiaskoenig/cy3sbml): Redox Metabolism
Organism: Mycobacterium tuberculosis H37Rv
20 reactions.
The model file names no subsystems; reactions are grouped by the subsystem or pathway that their identifiers have in BiGG, VMH, KEGG or MetaCyc, so a group may be only a fragment of its pathway.

1. Cyanide sulfurtransferase (CYANST_copy1), EC 2.8.1.1
   Thiosulfate + Hydrogen cyanide <-> Sulfite + Thiocyanate + H+  (cytosol)

2. Peroxidase (multiple substrates) (PRDX), EC 1.11.1.21, 1.11.1.6, 1.11.1.7
   Methanol + Hydrogen peroxide -> 2 H2O + Formaldehyde  (cytosol)

3. Aldehyde dehydrogenase  formaldehyde  NAD (ALDD1), EC 1.2.1.46
   H2O + Formaldehyde + NAD+ -> 2 H+ + Formate + NADH  (cytosol)

4. FORMCOAL
   ATP + Formate + CoA <-> Diphosphate + Formyl-CoA + AMP  (cytosol)

5. Formyl coa hydrolase (FCOAH2), EC 3.1.2.10
   H2O + Formyl-CoA -> H+ + Formate + CoA  (cytosol)

6. MSHOXH
   H2O + mycothiol conjugated aldehyde -> H+ + Formate + mycothiol (reduced)  (cytosol)

7. MYCTR2
   Oxidized glutathione + 2 mycothiol (reduced) <-> mycothiol (oxidized - dimer) + 2 Reduced glutathione  (cytosol)

8. MYCTR
   NADP+ + 2 mycothiol (reduced) <-> mycothiol (oxidized - dimer) + NADPH + H+  (cytosol)

9. BMNMSHS
   bimane + mycothiol (reduced) -> 2 H+ + bimane conjugated mycothiol (mtb)  (cytosol)

10. IACGAMS
   1D-myo-Inositol 1-phosphate + N-Acetyl-D-glucosamine -> Phosphate + 1D-myo-inositol 2-Acetamido-2-deoxy-D-glucopyranoside  (cytosol)

11. NO
   Superoxide anion + Nitric oxide -> Nitrate  (cytosol)

12. CYTBD2
   Menaquinol 8 [cytosol] + 2 H+ [cytosol] + 0.5 O2 [cytosol] -> H2O [cytosol] + Menaquinone 8 [cytosol] + 2 H+ [extracellular]

13. Cyanide sulfurtransferase (CYANST_copy2), EC 2.8.1.1
   Thiosulfate + Hydrogen cyanide -> Sulfite + Thiocyanate + H+  (cytosol)

14. Cys-1D-myo-inositol 2-deoxy-D-glucopyranoside synthase (CIGAMS)
   1D-myo-inositol 2-deoxy-D-glucopyranoside + L-Cysteine + ATP -> Diphosphate + 2 H+ + cys-1D-myo-inositol 2-deoxy-D-glucopyranoside + AMP  (cytosol)

15. FETRANS
   Iron(II) mycobactin T <-> Fe2+ + mycobactin T  (cytosol)

16. FRDO3r
   Reduced adrenal ferredoxin + 2 NAD+ <-> Oxidized adrenal ferredoxin + 2 NADH  (cytosol)

17. FRDO2r, EC 1.18.1.6
   Reduced adrenal ferredoxin + 2 NADP+ <-> 2 NADPH + Oxidized adrenal ferredoxin  (cytosol)

18. CODH3
   2 H2O + 2 Carbon monoxide + Oxidized adrenal ferredoxin -> 2 CO2 + 2 H+ + Reduced adrenal ferredoxin  (cytosol)

19. CMCBTFU
   iron(III) chelated carboxymycobactin T (R=8 carbon, final carbon is carboxyl group) -> Fe3+ + carboxymycobactin T (R=8 carbon, final carbon is carboxyl group)  (cytosol)

20. CMCBTFL
   Fe3+ [extracellular] + carboxymycobactin T (R=8 carbon, final carbon is carboxyl group) [cytosol] -> iron(III) chelated carboxymycobactin T (R=8 carbon, final carbon is carboxyl group) [cytosol]